Butanoate metabolism in an organism or community that the file does not name
Subsystem of BOFsensitivity_Yl (jdtibochab/sensitivityAnalysis), a genome-scale metabolic model of an organism or community that the file does not name. It holds 18 reactions and 15 genes.

- 2-(alpha-Hydroxyethyl)thiamine diphosphate + Pyruvate => (S)-2-Acetolactate + Thiamine diphosphate in the chloroplast. 2-Acetolactate pyruvate-lyase (carboxylating), chloroplast (EC 2.2.1.6), encoded by (maker_Scaffold_65-augustus-gene-0.278 and maker_Scaffold_2223-augustus-gene-0.15) or (maker_Scaffold_65-augustus-gene-0.278 and maker_Scaffold_93-snap-gene-0.57) or (maker_Scaffold_65-augustus-gene-0.278 and snap_masked_Scaffold_2223-abinit-gene-0.12).
- 2-(alpha-Hydroxyethyl)thiamine diphosphate + Pyruvate => (S)-2-Acetolactate + Thiamine diphosphate in the mitochondrion. 2-Acetolactate pyruvate-lyase (carboxylating), mitochondria (EC 2.2.1.6), encoded by (maker_Scaffold_65-augustus-gene-0.278 and maker_Scaffold_2223-augustus-gene-0.15) or (maker_Scaffold_65-augustus-gene-0.278 and maker_Scaffold_93-snap-gene-0.57) or (maker_Scaffold_65-augustus-gene-0.278 and snap_masked_Scaffold_2223-abinit-gene-0.12).
- Butanal + CoA + NAD+ => Butanoyl-CoA + H+ + NADH in the cytosol. butanal:NAD+ oxidoreductase (CoA-acylating), no gene assigned.
- Acetate + Butanoyl-CoA <=> Acetyl-CoA + Butyrate (n-C4:0) in the cytosol. butanoyl-CoA:acetate CoA transferase, no gene assigned.
- Butanoyl-CoA + NAD+ <=> Crotonoyl-CoA + H+ + NADH in the cytosol. butanoyl-CoA:(acceptor) 2,3-oxidoreductase, encoded by genemark_Scaffold_888-abinit-gene-0.47.
- (S)-3-Hydroxybutanoyl-CoA <=> Crotonoyl-CoA + H2O in the cytosol. 3-Hydroxybutanoyl-CoA hydro-lyase, encoded by (maker_Scaffold_1108-snap-gene-0.33) or (maker_Scaffold_90-augustus-gene-0.15).
- Butanal + CoA + NAD+ => Butanoyl-CoA + H+ + NADH in the chloroplast. butanal:NAD+ oxidoreductase (CoA-acylating), chloroplast (EC 1.2.1.10, 1.2.1.57, 1.2.1.87), no gene assigned.
- Butanal + H+ + NADH => 1-Butanol + NAD+ in the cytosol. butanol synthase (EC 1.1.1, 1.1.1.-), encoded by maker_Scaffold_249-augustus-gene-0.59.
- Butanal + H+ + NADPH => 1-Butanol + NADP+ in the cytosol. butanol synthase (NADPH), encoded by maker_Scaffold_249-augustus-gene-0.59.
- (R)-3-Hydroxybutanoate + NAD+ <=> Acetoacetate + H+ + NADH in the mitochondrion. 3-Hydroxybutanoate:NAD+ oxidoreductase, mitochondria, encoded by maker_Scaffold_363-augustus-gene-0.155 or maker_Scaffold_1122-snap-gene-0.30 or maker_Scaffold_102-augustus-gene-0.32.
- (R)-3-Hydroxybutanoate + NAD+ <=> Acetoacetate + H+ + NADH in the peroxisome. 3-Hydroxybutanoate:NAD+ oxidoreductase, glyoxysome (EC 1.1.1.30), encoded by maker_Scaffold_363-augustus-gene-0.155 or maker_Scaffold_1122-snap-gene-0.30 or maker_Scaffold_102-augustus-gene-0.32.
- H2O + NAD+ + Succinic semialdehyde => 2 H+ + NADH + Succinate in the chloroplast. succinate-semialdehyde:NAD+ oxidoreductase, chloroplast (EC 1.2.1.16, 1.2.1.24), encoded by genemark_Scaffold_1526-abinit-gene-0.21.
- H2O + NAD+ + Succinic semialdehyde => 2 H+ + NADH + Succinate in the mitochondrion. succinate-semialdehyde:NAD+ oxidoreductase, mitochondria, encoded by genemark_Scaffold_1526-abinit-gene-0.21.
- (S)-3-Hydroxybutanoyl-CoA <=> Crotonoyl-CoA + H2O in the mitochondrion. 3-Hydroxybutanoyl-CoA hydro-lyase, mitochondria, encoded by (maker_Scaffold_23-augustus-gene-0.68) or (maker_Scaffold_1108-snap-gene-0.33) or (maker_Scaffold_90-augustus-gene-0.15) or (maker_Scaffold_805-augustus-gene-0.120).
- (S)-3-Hydroxybutanoyl-CoA + NAD+ => Acetoacetyl-CoA + H+ + NADH in the cytosol. 3-Hydroxybutanoyl-CoA:NAD+ oxidoreductase, encoded by (maker_Scaffold_1108-snap-gene-0.33) or (maker_Scaffold_90-augustus-gene-0.15).
- Acetoacetyl-CoA + H+ + NADPH <=> (S)-3-Hydroxybutanoyl-CoA + NADP+ in the cytosol. 3-Hydroxybutanoyl-CoA:NADP+ oxidoreductase, encoded by maker_Scaffold_1221-augustus-gene-0.36.
- Acetoacetyl-CoA + H+ + NADPH <=> (S)-3-Hydroxybutanoyl-CoA + NADP+ in the mitochondrion. 3-Hydroxybutanoyl-CoA:NADP+ oxidoreductase, mitochondria, encoded by maker_Scaffold_1221-augustus-gene-0.36.
- (S)-3-Hydroxybutanoyl-CoA + NAD+ => Acetoacetyl-CoA + H+ + NADH in the mitochondrion. 3-Hydroxybutanoyl-CoA:NAD+ oxidoreductase, mitochondria, encoded by (maker_Scaffold_1108-snap-gene-0.33) or (maker_Scaffold_90-augustus-gene-0.15) or (maker_Scaffold_805-augustus-gene-0.120).